AGORA 1.03 Pyramidobacter piscolens W5455: Transport, extracellular (part 2 of 2)
Organism: Pyramidobacter piscolens W5455
165 reactions and 136 genes.

74. Glycyl-L-phenylalanine transport via ABC system (GLYPHEabc)
   ATP [cytosol] + Glycylphenylalanine [extracellular space] + H2O [cytosol] -> ADP [cytosol] + Glycylphenylalanine [cytosol] + H+ [cytosol] + phosphate [cytosol]
   Genes: (g.1034.peg.454 or g.1034.peg.2235 or g.1034.peg.224 or g.1034.peg.46 or g.1034.peg.1050 or g.1034.peg.2121 or g.1034.peg.166 or g.1034.peg.1182 or g.1034.peg.808 or g.1034.peg.330) or (g.1034.peg.2365 or g.1034.peg.997 or g.1034.peg.1027 or g.1034.peg.856) or (g.1034.peg.1429 or g.1034.peg.2157 or g.1034.peg.2151 or g.1034.peg.1382 or g.1034.peg.206 or g.1034.peg.41 or g.1034.peg.235 or g.1034.peg.1358 or g.1034.peg.917 or g.1034.peg.615 or g.1034.peg.610) or (g.1034.peg.1161 or g.1034.peg.807 or g.1034.peg.2179 or g.1034.peg.577 or g.1034.peg.611) or (g.1034.peg.895 or g.1034.peg.87 or g.1034.peg.1741 or g.1034.peg.825 or g.1034.peg.2417)

75. Glycyl-L-proline transport via ABC system (GLYPROabc)
   ATP [cytosol] + Glycylproline [extracellular space] + H2O [cytosol] -> ADP [cytosol] + Glycylproline [cytosol] + H+ [cytosol] + phosphate [cytosol]
   Genes: (g.1034.peg.808 or g.1034.peg.330 or g.1034.peg.1182 or g.1034.peg.166 or g.1034.peg.2121 or g.1034.peg.1050 or g.1034.peg.46 or g.1034.peg.224 or g.1034.peg.2235 or g.1034.peg.454) or (g.1034.peg.997 or g.1034.peg.1027 or g.1034.peg.2365 or g.1034.peg.856) or (g.1034.peg.917 or g.1034.peg.1358 or g.1034.peg.610 or g.1034.peg.615 or g.1034.peg.2157 or g.1034.peg.1429 or g.1034.peg.235 or g.1034.peg.206 or g.1034.peg.1382 or g.1034.peg.2151 or g.1034.peg.41) or (g.1034.peg.1161 or g.1034.peg.807 or g.1034.peg.577 or g.1034.peg.2179 or g.1034.peg.611) or (g.1034.peg.2417 or g.1034.peg.825 or g.1034.peg.1741 or g.1034.peg.895 or g.1034.peg.87)

76. Glycyl-L-tyrosine transport via ABC system (GLYTYRabc)
   ATP [cytosol] + Glycyl-L-tyrosine [extracellular space] + H2O [cytosol] -> ADP [cytosol] + Glycyl-L-tyrosine [cytosol] + H+ [cytosol] + phosphate [cytosol]
   Genes: (g.1034.peg.1182 or g.1034.peg.808 or g.1034.peg.330 or g.1034.peg.2121 or g.1034.peg.1050 or g.1034.peg.166 or g.1034.peg.224 or g.1034.peg.454 or g.1034.peg.2235 or g.1034.peg.46) or (g.1034.peg.856 or g.1034.peg.2365 or g.1034.peg.1027 or g.1034.peg.997) or (g.1034.peg.615 or g.1034.peg.610 or g.1034.peg.1358 or g.1034.peg.917 or g.1034.peg.2151 or g.1034.peg.1382 or g.1034.peg.41 or g.1034.peg.206 or g.1034.peg.235 or g.1034.peg.2157 or g.1034.peg.1429) or (g.1034.peg.807 or g.1034.peg.1161 or g.1034.peg.2179 or g.1034.peg.577 or g.1034.peg.611) or (g.1034.peg.1741 or g.1034.peg.87 or g.1034.peg.895 or g.1034.peg.2417 or g.1034.peg.825)

77. glycine reversible transport via sodium symport (GLYt4r)
   Glycine [extracellular space] + Sodium [extracellular space] <-> Glycine [cytosol] + Sodium [cytosol]
   Genes: g.1034.peg.1789 or g.1034.peg.1725

78. Transport of Guanine (GUAt)
   Guanine [extracellular space] <-> Guanine [cytosol]

79. guanine transport in via proton symport (GUAt2)
   Guanine [extracellular space] + H+ [extracellular space] -> Guanine [cytosol] + H+ [cytosol]

80. H2O Transport via Diffusion (H2Ot)
   H2O [extracellular space] <-> H2O [cytosol]
   Genes: unknown gene

81. Heme transport via ABC system (HEMEti), EC 3.6.3.41
   ATP [cytosol] + H2O [cytosol] + Protoheme [extracellular space] -> ADP [cytosol] + H+ [cytosol] + Protoheme [cytosol] + phosphate [cytosol]
   Genes: unknown gene

82. hexanesulfonate transport via ABC system (HEXSabc)
   ATP [cytosol] + H2O [cytosol] + hexanesulfonate [extracellular space] -> ADP [cytosol] + H+ [cytosol] + hexanesulfonate [cytosol] + phosphate [cytosol]
   Genes: g.1034.peg.1939 and g.1034.peg.1278 and g.1034.peg.1374

83. Mercury (Hg+2) ABC transporter (HG2abc)
   ATP [cytosol] + H2O [cytosol] + Hg2+ [cytosol] -> ADP [cytosol] + H+ [cytosol] + Hg2+ [extracellular space] + phosphate [cytosol]
   Genes: g.1034.peg.1350 or g.1034.peg.319

84. L-histidine reversible transport via proton symport (HISt2r)
   H+ [extracellular space] + L-histidine [extracellular space] <-> H+ [cytosol] + L-histidine [cytosol]

85. Hypoxanthine transport irreversible (HYXNti)
   Hypoxanthine [extracellular space] -> Hypoxanthine [cytosol]
   Genes: g.1034.peg.1067

86. L-isoleucine transport via ABC system (ILEabc)
   ATP [cytosol] + H2O [cytosol] + L-isoleucine [extracellular space] -> ADP [cytosol] + H+ [cytosol] + L-isoleucine [cytosol] + phosphate [cytosol]
   Genes: (g.1034.peg.61 or g.1034.peg.2385 or g.1034.peg.1337) or (g.1034.peg.998 or g.1034.peg.2196 or g.1034.peg.1798) or (g.1034.peg.2069 or g.1034.peg.1922 or g.1034.peg.331) or (g.1034.peg.1202 or g.1034.peg.461 or g.1034.peg.2399) or (g.1034.peg.655 or g.1034.peg.2018 or g.1034.peg.1959)

87. L-isoleucine reversible transport via proton symport (ILEt2r)
   H+ [extracellular space] + L-isoleucine [extracellular space] <-> H+ [cytosol] + L-isoleucine [cytosol]
   Genes: g.1034.peg.1306

88. Transport of Inosine (Diffusion) (INSt)
   Inosine [extracellular space] <-> Inosine [cytosol]

89. isethionate transport via ABC system (ISETACabc)
   ATP [cytosol] + H2O [cytosol] + Isethionic acid [extracellular space] -> ADP [cytosol] + H+ [cytosol] + Isethionic acid [cytosol] + phosphate [cytosol]
   Genes: g.1034.peg.1374 and g.1034.peg.1278 and g.1034.peg.1939

90. Isobutyrate transport via proton symport (ISOBUTt2r)
   H+ [extracellular space] + Isobutyrate, 2-Methylpropanoate [extracellular space] <-> H+ [cytosol] + Isobutyrate, 2-Methylpropanoate [cytosol]

91. Isocaproate transport via proton symport (ISOCAPRt2r)
   H+ [extracellular space] + Isocaproate [extracellular space] <-> H+ [cytosol] + Isocaproate [cytosol]

92. Isovalerate transport via proton symport (ISOVALt2r)
   H+ [extracellular space] + Isovalerate, 3-Methylbutanoate [extracellular space] <-> H+ [cytosol] + Isovalerate, 3-Methylbutanoate [cytosol]

93. potassium proton antiporter (Kt3r)
   H+ [extracellular space] + potassium [cytosol] <-> H+ [cytosol] + potassium [extracellular space]
   Genes: g.1034.peg.86 or g.1034.peg.457

94. L-cysteate transport via ABC system (LCYSTabc)
   L-cysteate(1-) [extracellular space] + ATP [cytosol] + H2O [cytosol] -> L-cysteate(1-) [cytosol] + ADP [cytosol] + H+ [cytosol] + phosphate [cytosol]
   Genes: g.1034.peg.1278 and g.1034.peg.1939 and g.1034.peg.1374

95. L-leucine transport via ABC system (LEUabc)
   ATP [cytosol] + H2O [cytosol] + L-leucine [extracellular space] -> ADP [cytosol] + H+ [cytosol] + L-leucine [cytosol] + phosphate [cytosol]
   Genes: (g.1034.peg.1337 or g.1034.peg.61 or g.1034.peg.2385) or (g.1034.peg.1798 or g.1034.peg.2196 or g.1034.peg.998) or (g.1034.peg.2069 or g.1034.peg.1922 or g.1034.peg.331) or (g.1034.peg.2399 or g.1034.peg.461 or g.1034.peg.1202) or (g.1034.peg.655 or g.1034.peg.2018 or g.1034.peg.1959)

96. L-leucine reversible transport via proton symport (LEUt2r)
   H+ [extracellular space] + L-leucine [extracellular space] <-> H+ [cytosol] + L-leucine [cytosol]
   Genes: g.1034.peg.1306

97. L-lysine reversible transport via proton symport (LYSt2r)
   H+ [extracellular space] + L-lysinium(1+) [extracellular space] <-> H+ [cytosol] + L-lysinium(1+) [cytosol]

98. L-Lactate Reversible Transport via Proton Symport (L_LACt2r)
   H+ [extracellular space] + (S)-lactate [extracellular space] <-> H+ [cytosol] + (S)-lactate [cytosol]
   Genes: g.1034.peg.162

99. maltose transport via PEP:Pyr PTS (MALTpts)
   Maltose [extracellular space] + Phosphoenolpyruvate [cytosol] -> Maltose 6-phosphate [cytosol] + pyruvate [cytosol]
   Genes: unknown gene and g.1034.peg.1892 and unknown genes

100. D-mannose transport via PEP:Pyr PTS (MANpts)
   D-Mannose [extracellular space] + Phosphoenolpyruvate [cytosol] -> D-Mannose 6-phosphate [cytosol] + pyruvate [cytosol]
   Genes: unknown genes and g.1034.peg.1892 and unknown genes

101. L-methionyl-L-alanine transport via ABC system (METALAabc)
   ATP [cytosol] + H2O [cytosol] + L-methionyl-L-alanine [extracellular space] -> ADP [cytosol] + H+ [cytosol] + L-methionyl-L-alanine [cytosol] + phosphate [cytosol]
   Genes: (g.1034.peg.330 or g.1034.peg.808 or g.1034.peg.1182 or g.1034.peg.166 or g.1034.peg.1050 or g.1034.peg.2121 or g.1034.peg.46 or g.1034.peg.454 or g.1034.peg.2235 or g.1034.peg.224) or (g.1034.peg.856 or g.1034.peg.2365 or g.1034.peg.997 or g.1034.peg.1027) or (g.1034.peg.1358 or g.1034.peg.917 or g.1034.peg.615 or g.1034.peg.610 or g.1034.peg.2157 or g.1034.peg.1429 or g.1034.peg.2151 or g.1034.peg.1382 or g.1034.peg.41 or g.1034.peg.206 or g.1034.peg.235) or (g.1034.peg.611 or g.1034.peg.2179 or g.1034.peg.577 or g.1034.peg.1161 or g.1034.peg.807) or (g.1034.peg.2417 or g.1034.peg.825 or g.1034.peg.1741 or g.1034.peg.87 or g.1034.peg.895)

102. D-methionine transport via ABC system (METDabc)
   ATP [cytosol] + H2O [cytosol] + D-Methionine [extracellular space] -> ADP [cytosol] + H+ [cytosol] + D-Methionine [cytosol] + phosphate [cytosol]
   Genes: unknown gene and (g.1034.peg.1116 or g.1034.peg.2431) and (g.1034.peg.1243 or g.1034.peg.2386 or g.1034.peg.1341)

103. L-methionine S-oxide transport via ABC system (METSOX1abc)
   ATP [cytosol] + H2O [cytosol] + L-Methionine Sulfoxide [extracellular space] -> ADP [cytosol] + H+ [cytosol] + L-Methionine Sulfoxide [cytosol] + phosphate [cytosol]
   Genes: (g.1034.peg.1243 or g.1034.peg.2386 or g.1034.peg.1341) and unknown gene and (g.1034.peg.1116 or g.1034.peg.2431)

104. L-methionine-S-oxide reductase, reversible (METSOXR1r)
   L-Methionine Sulfoxide + Reduced thioredoxin <-> H2O + L-methionine + Oxidized thioredoxin  (cytosol)
   Genes: g.1034.peg.2441 or g.1034.peg.1632

105. L-methionine reversible transport via proton symport (METt2r)
   H+ [extracellular space] + L-methionine [extracellular space] <-> H+ [cytosol] + L-methionine [cytosol]

106. L-methionine R-oxide transport via ABC system (METSOX2abc)
   ATP [cytosol] + H2O [cytosol] + L-methionine-R-sulfoxide [extracellular space] -> ADP [cytosol] + H+ [cytosol] + L-methionine-R-sulfoxide [cytosol] + phosphate [cytosol]
   Genes: (g.1034.peg.1116 or g.1034.peg.2431) and unknown gene and (g.1034.peg.1341 or g.1034.peg.1243 or g.1034.peg.2386)

107. L-methionine transport via ABC system (METabc)
   ATP [cytosol] + H2O [cytosol] + L-methionine [extracellular space] -> ADP [cytosol] + H+ [cytosol] + L-methionine [cytosol] + phosphate [cytosol]
   Genes: (g.1034.peg.1341 or g.1034.peg.1243 or g.1034.peg.2386) and unknown gene and (g.1034.peg.2431 or g.1034.peg.1116)

108. Menaquinone Secretion/ Uptake (Menaquinone 8) (MK8t)
   Menaquinone 8 [cytosol] <-> Menaquinone 8 [extracellular space]

109. mannitol transport via PEP:Pyr PTS (MNLpts)
   D-Mannitol [extracellular space] + Phosphoenolpyruvate [cytosol] -> D-Mannitol 1-phosphate [cytosol] + pyruvate [cytosol]
   Genes: unknown genes and g.1034.peg.1892 and unknown genes

110. manganese transport in via proton symport (MNt2)
   H+ [extracellular space] + Mn2+ [extracellular space] -> H+ [cytosol] + Mn2+ [cytosol]
   Genes: unknown gene

111. MOPS transport via ABC system (MOPSabc)
   ATP [cytosol] + H2O [cytosol] + 3-(n-Morpholino)Propanesulfonic Acid [extracellular space] -> ADP [cytosol] + H+ [cytosol] + 3-(n-Morpholino)Propanesulfonic Acid [cytosol] + phosphate [cytosol]
   Genes: g.1034.peg.1939 and g.1034.peg.1278 and g.1034.peg.1374

112. methanesulfonate transport via ABC system (periplasm) (MSO3abc)
   ATP [cytosol] + H2O [cytosol] + methanesulfonate [extracellular space] -> ADP [cytosol] + H+ [cytosol] + methanesulfonate [cytosol] + phosphate [cytosol]
   Genes: g.1034.peg.1939 and g.1034.peg.1278 and g.1034.peg.1374

113. Nicotinic acid transport by proton symport reversible (NACt2r)
   H+ [cytosol] + Nicotinate [cytosol] <-> H+ [extracellular space] + Nicotinate [extracellular space]

114. Sodium Proton Antiporter (H:Na Is 1:1) (NAt3_1)
   H+ [extracellular space] + Sodium [cytosol] <-> H+ [cytosol] + Sodium [extracellular space]
   Genes: (g.1034.peg.1742 or g.1034.peg.2004) or ((g.1034.peg.2004 or g.1034.peg.1742) and (g.1034.peg.685 or g.1034.peg.2504 or g.1034.peg.1204 or g.1034.peg.1119 or g.1034.peg.82 or g.1034.peg.2246))

115. Transport of Ammonium ion (NH4tb)
   Ammonium [extracellular space] <-> Ammonium [cytosol]

116. nitrate transport via ABC system (NO3abc)
   ATP [cytosol] + H2O [cytosol] + Nitrate [extracellular space] -> ADP [cytosol] + H+ [cytosol] + Nitrate [cytosol] + phosphate [cytosol]
   Genes: g.1034.peg.1106 or g.1034.peg.1018 or g.1034.peg.1127 or g.1034.peg.1896

117. O2 Transport (Diffusion) (O2t)
   O2 [extracellular space] <-> O2 [cytosol]
   Genes: unknown gene

118. Octadecanoate transport via proton symport (OCDCAt2)
   H+ [extracellular space] + octadecanoate (n-C18:0) [extracellular space] -> H+ [cytosol] + octadecanoate (n-C18:0) [cytosol]
   Genes: unknown gene

119. phenylacetate transport in via proton symporter (PACt2r)
   H+ [extracellular space] + phenylacetate [extracellular space] <-> H+ [cytosol] + phenylacetate [cytosol]

120. Lead (Pb+2) ABC transporter (PBt)
   ATP [cytosol] + H2O [cytosol] + Lead [cytosol] -> ADP [cytosol] + H+ [cytosol] + Lead [extracellular space] + phosphate [cytosol]
   Genes: g.1034.peg.319 or g.1034.peg.1350

121. L-phenylalanine reversible transport via proton symport (PHEt2r)
   H+ [extracellular space] + L-phenylalanine [extracellular space] <-> H+ [cytosol] + L-phenylalanine [cytosol]

122. phosphate transport via ABC system (PIabc), EC 3.6.3.27
   ATP [cytosol] + H2O [cytosol] + phosphate [extracellular space] -> ADP [cytosol] + H+ [cytosol] + 2 phosphate [cytosol]
   Genes: g.1034.peg.2006 and g.1034.peg.2402 and g.1034.peg.2459 and g.1034.peg.2448

123. PIt7ir
   3 Sodium [extracellular space] + phosphate [extracellular space] -> 3 Sodium [cytosol] + phosphate [cytosol]
   Genes: g.1034.peg.1877 or g.1034.peg.2372

124. Pantothenate sodium symporter (PNTOt4)
   Sodium [extracellular space] + (R)-Pantothenate [extracellular space] -> Sodium [cytosol] + (R)-Pantothenate [cytosol]
   Genes: g.1034.peg.128 or g.1034.peg.1531

125. Propionate transport via proton symport reversible (PPAt2r)
   H+ [cytosol] + propionate [cytosol] <-> H+ [extracellular space] + propionate [extracellular space]

126. L-proline transport via ABC system (PROabc)
   ATP [cytosol] + H2O [cytosol] + L-proline [extracellular space] -> ADP [cytosol] + H+ [cytosol] + phosphate [cytosol] + L-proline [cytosol]
   Genes: g.1034.peg.99

127. Putrescine-ABC transport (PTRCabc), EC 3.6.3.31
   ATP [cytosol] + H2O [cytosol] + Putrescine [extracellular space] -> ADP [cytosol] + H+ [cytosol] + phosphate [cytosol] + Putrescine [cytosol]
   Genes: unknown genes and g.1034.peg.459

128. Pyridoxamine transport via ECF transporter (PYDAMabc)
   ATP [cytosol] + H2O [cytosol] + Pyridoxamine [extracellular space] -> ADP [cytosol] + H+ [cytosol] + phosphate [cytosol] + Pyridoxamine [cytosol]

129. Pyridoxine transport via ECF transporter (PYDXNabc)
   ATP [cytosol] + H2O [cytosol] + Pyridoxine [extracellular space] -> ADP [cytosol] + H+ [cytosol] + phosphate [cytosol] + Pyridoxine [cytosol]

130. Pyridoxal transport via ECF transporter (PYDXabc)
   ATP [cytosol] + H2O [cytosol] + Pyridoxal [extracellular space] -> ADP [cytosol] + H+ [cytosol] + phosphate [cytosol] + Pyridoxal [cytosol]

131. Ubiquinone-8 uptake via ABC transporter (Q8abc)
   ATP [cytosol] + H2O [cytosol] + Ubiquinone-8 [extracellular space] -> ADP [cytosol] + H+ [cytosol] + phosphate [cytosol] + Ubiquinone-8 [cytosol]

132. riboflavin transport in via proton symport reversible (RIBFLVt2r)
   H+ [extracellular space] + Riboflavin [extracellular space] <-> H+ [cytosol] + Riboflavin [cytosol]
   Genes: g.1034.peg.269

133. salicin transport via PEP:Pyr PTS (SALCpts)
   Phosphoenolpyruvate [cytosol] + Salicin [extracellular space] -> pyruvate [cytosol] + Salicin 6-phosphate [cytosol]
   Genes: g.1034.peg.1892 and unknown genes

134. D sorbitol transport via PEPPyr PTS (SBTpts)
   Phosphoenolpyruvate [cytosol] + D-glucitol [extracellular space] -> pyruvate [cytosol] + D-Sorbitol 6-phosphate [cytosol]
   Genes: g.1034.peg.1892 and unknown genes

135. L-serine reversible transport via proton symport (SERt2r)
   H+ [extracellular space] + L-serine [extracellular space] <-> H+ [cytosol] + L-serine [cytosol]

136. Siroheme transport via ABC system (SHEMEabc)
   ATP [cytosol] + H2O [cytosol] + Siroheme [extracellular space] -> ADP [cytosol] + H+ [cytosol] + phosphate [cytosol] + Siroheme [cytosol]

137. spermidine transport via ABC system (SPMDabc), EC 3.6.3.31
   ATP [cytosol] + H2O [cytosol] + Spermidine [extracellular space] -> ADP [cytosol] + H+ [cytosol] + phosphate [cytosol] + Spermidine [cytosol]
   Genes: unknown genes and g.1034.peg.459

138. succinate transport via proton symport (SUCCt2r)
   H+ [extracellular space] + Succinate [extracellular space] <-> H+ [cytosol] + Succinate [cytosol]

139. sucrose transport via PEP:Pyr PTS (SUCpts)
   Phosphoenolpyruvate [cytosol] + Sucrose [extracellular space] -> pyruvate [cytosol] + Sucrose 6-phosphate [cytosol]
   Genes: g.1034.peg.1892 and unknown genes

140. sulfoacetate transport via ABC system (SULFACabc)
   ATP [cytosol] + H2O [cytosol] + sulfoacetate [extracellular space] -> ADP [cytosol] + H+ [cytosol] + phosphate [cytosol] + sulfoacetate [cytosol]
   Genes: g.1034.peg.1374 and g.1034.peg.1278 and g.1034.peg.1939

141. sulfate transport via ABC system (SULabc), EC 3.6.3.25
   ATP [cytosol] + H2O [cytosol] + sulfate [extracellular space] -> ADP [cytosol] + H+ [cytosol] + phosphate [cytosol] + sulfate [cytosol]
   Genes: g.1034.peg.1111 and unknown genes

142. taurine transport via ABC system (TAURabc), EC 3.6.3.36
   ATP [cytosol] + H2O [cytosol] + Taurine [extracellular space] -> ADP [cytosol] + H+ [cytosol] + phosphate [cytosol] + Taurine [cytosol]
   Genes: (g.1034.peg.1374 and g.1034.peg.1278 and g.1034.peg.1939) or (g.1034.peg.1018 or g.1034.peg.1106 or g.1034.peg.1127 or g.1034.peg.1896)

143. Thymidine Transport in via Proton Symport Reversible (THMDt2r)
   H+ [extracellular space] + Thymidine [extracellular space] <-> H+ [cytosol] + Thymidine [cytosol]

144. Thiamine Transport in via Proton Antiport (THMt3)
   H+ [cytosol] + Thiamin [extracellular space] <-> H+ [extracellular space] + Thiamin [cytosol]
   Genes: g.1034.peg.1285

145. L-threonine reversible transport via proton symport (THRt2r)
   H+ [extracellular space] + L-threonine [extracellular space] <-> H+ [cytosol] + L-threonine [cytosol]

146. trehalose transport via PEP:Pyr PTS (TREpts), EC 2.7.1.69
   Phosphoenolpyruvate [cytosol] + Trehalose [extracellular space] -> pyruvate [cytosol] + alpha,alpha-Trehalose 6-phosphate [cytosol]
   Genes: unknown genes and g.1034.peg.1892

147. L-tryptophan reversible transport via proton symport (TRPt2r)
   H+ [extracellular space] + L-tryptophan [extracellular space] <-> H+ [cytosol] + L-tryptophan [cytosol]
   Genes: unknown gene

148. thiosulfate transport via ABC system (TSULabc), EC 3.6.3.25
   ATP [cytosol] + H2O [cytosol] + thiosulfate(2-) [extracellular space] -> ADP [cytosol] + H+ [cytosol] + phosphate [cytosol] + thiosulfate(2-) [cytosol]
   Genes: g.1034.peg.1111

149. Tetradecanoate transport via proton symport (TTDCAt2)
   H+ [extracellular space] + tetradecanoate (n-C14:0) [extracellular space] -> H+ [cytosol] + tetradecanoate (n-C14:0) [cytosol]
   Genes: unknown gene

150. L-tyrosine reversible transport via proton symport (TYRt2r)
   H+ [extracellular space] + L-tyrosine [extracellular space] <-> H+ [cytosol] + L-tyrosine [cytosol]
   Genes: g.1034.peg.1133

151. uracil transport in via proton symport (URAt2)
   H+ [extracellular space] + uracil [extracellular space] -> H+ [cytosol] + uracil [cytosol]
   Genes: g.1034.peg.1285

152. Uridine Transport in via Proton Symport Reversible (URIt2r)
   H+ [extracellular space] + Uridine [extracellular space] <-> H+ [cytosol] + Uridine [cytosol]

153. L-valine transport via ABC system (VALabc)
   ATP [cytosol] + H2O [cytosol] + L-valine [extracellular space] -> ADP [cytosol] + H+ [cytosol] + phosphate [cytosol] + L-valine [cytosol]
   Genes: (g.1034.peg.1337 or g.1034.peg.61 or g.1034.peg.2385) or (g.1034.peg.2196 or g.1034.peg.1798 or g.1034.peg.998) or (g.1034.peg.1922 or g.1034.peg.2069 or g.1034.peg.331) or (g.1034.peg.461 or g.1034.peg.1202 or g.1034.peg.2399) or (g.1034.peg.655 or g.1034.peg.1959 or g.1034.peg.2018)

154. L-valine reversible transport via proton symport (VALt2r)
   H+ [extracellular space] + L-valine [extracellular space] <-> H+ [cytosol] + L-valine [cytosol]
   Genes: g.1034.peg.1306

155. xanthine transport in via proton symport (XANt2)
   H+ [extracellular space] + Xanthine [extracellular space] -> H+ [cytosol] + Xanthine [cytosol]
   Genes: g.1034.peg.641

156. D-xylose transport via ABC system (XYLabc)
   ATP [cytosol] + H2O [cytosol] + aldehydo-D-xylose [extracellular space] -> ADP [cytosol] + H+ [cytosol] + phosphate [cytosol] + aldehydo-D-xylose [cytosol]
   Genes: g.1034.peg.1386 and unknown gene and g.1034.peg.1077

157. zinc transport via ABC system (ZNabc), EC 3.6.3.5
   ATP [cytosol] + H2O [cytosol] + Zinc [extracellular space] -> ADP [cytosol] + H+ [cytosol] + phosphate [cytosol] + Zinc [cytosol]
   Genes: (g.1034.peg.1723 or g.1034.peg.1608) and unknown gene and (g.1034.peg.1700 or g.1034.peg.1572)

158. Major Facilitator (Mfs) Tcdb:2.A.18.6.3 (r1144)
   L-glutamate(1-) [extracellular space] + Sodium [extracellular space] -> L-glutamate(1-) [cytosol] + Sodium [cytosol]
   Genes: (g.1034.peg.1582 or g.1034.peg.1437 or g.1034.peg.2263 or g.1034.peg.105 or g.1034.peg.1200) or g.1034.peg.135

159. Major Facilitator(MFS) TCDB:2.A.1.14.6 (r2137)
   Chloride [extracellular space] <-> Chloride [cytosol]
   Genes: g.1034.peg.2065

160. Copper transport via ABC system (Cuabc), EC 3.6.3.4
   ATP [cytosol] + Cu2+ [extracellular space] + H2O [cytosol] -> ADP [cytosol] + Cu2+ [cytosol] + H+ [cytosol] + phosphate [cytosol]
   Genes: g.1034.peg.1350 or g.1034.peg.319

161. Copper export via ATPase (Cut1), EC 3.6.3, 3.6.3.4
   ATP [cytosol] + Cu2+ [cytosol] + H2O [cytosol] -> ADP [cytosol] + Cu2+ [extracellular space] + H+ [cytosol] + phosphate [cytosol]
   Genes: g.1034.peg.319 or g.1034.peg.1350

162. magnesium transport via ABC system (MG2abc), EC 3.6.3.2
   ATP [cytosol] + H2O [cytosol] + magnesium [extracellular space] -> ADP [cytosol] + H+ [cytosol] + magnesium [cytosol] + phosphate [cytosol]
   Genes: unknown gene

163. magnesium transport in/out via permease (no H+) (MGt5)
   magnesium [cytosol] <-> magnesium [extracellular space]
   Genes: g.1034.peg.2349

164. D-ribose transport out via ABC system (RIBABCte)
   ATP [cytosol] + H2O [cytosol] + D-ribose [cytosol] -> ADP [cytosol] + H+ [cytosol] + phosphate [cytosol] + D-ribose [extracellular space]
   Genes: unknown gene and g.1034.peg.1101 and g.1034.peg.2003 and unknown gene

165. D-ribose transport via ABC system (RIBabc), EC 3.6.3.17
   ATP [cytosol] + H2O [cytosol] + D-ribose [extracellular space] -> ADP [cytosol] + H+ [cytosol] + phosphate [cytosol] + D-ribose [cytosol]
   Genes: g.1034.peg.2003 and unknown gene and g.1034.peg.1101 and unknown gene